Bacillus subtilis subsp. subtilis str. 168_GCF_000009045.1.seed (wupeng1998/PEAR): Folate biosynthesis
Organism: Bacillus subtilis subsp. subtilis str. 168
16 reactions and 20 genes.
The model file names no subsystems; reactions are grouped by the subsystem or pathway that their identifiers have in BiGG, VMH, KEGG or MetaCyc, so a group may be only a fragment of its pathway.

reaction | equation | compartment | EC | gene rule | PMID
rxn01313_c0: 5,6,7,8-tetrahydrobiopterin:NAD+ oxidoreductase | NADH + H+ + Dihydrobiopterin <=> NAD + Tetrahydrobiopterin | cytosol | 1.5.1.34, 1.6.99.7 | ydfN or hypO or noxC or ydgI | -
rxn01314_c0: 5,6,7,8-tetrahydrobiopterin:NADP+ oxidoreductase | NADPH + H+ + Dihydrobiopterin <=> NADP + Tetrahydrobiopterin | cytosol | 1.5.1.34 | ydfN or hypO or noxC or ydgI | -
rxn01257_c0: chorismate:L-glutamine aminotransferase | L-Glutamine + Chorismate <=> L-Glutamate + ADC | cytosol | 2.6.1.85 | pabA or pabB | -
rxn01603_c0: 7,8-dihydropteroate:L-glutamate ligase (ADP-forming) | ATP + L-Glutamate + Dihydropteroate => ADP + Phosphate + H+ + Dihydrofolate | cytosol | 6.3.2.12, 6.3.2.17 | folC and folC | -
rxn00689_c0: Tetrahydrofolate:L-glutamate gamma-ligase (ADP-forming) | ATP + L-Glutamate + Tetrahydrofolate => ADP + Phosphate + H+ + THF-L-glutamate | cytosol | 6.3.2.17 | folC | -
rxn03841_c0: 4-amino-4-deoxychorismate pyruvate-lyase | ADC => Pyruvate + H+ + ABEE | cytosol | 4.1.3.38 | pabC | -
rxn02201_c0: 2-amino-4-hydroxy-6-hydroxymethyl-7,8-dihydropteridine-diphosphate:4-aminobenzoate 2-amino-4-hydroxydihydropteridine-6-methenyltransferase | ABEE + 2-Amino-4-hydroxy-6-hydroxymethyl-7-8-dihydropteridinediphosphate => PPi + H+ + Dihydropteroate | cytosol | 2.5.1.15 | folP or folK | -
rxn02200_c0: 2-amino-4-hydroxy-6-hydroxymethyl-7,8-dihydropteridine:4-aminobenzoate 2-amino-4-hydroxydihydropteridine-6-methenyltransferase | ABEE + 6-hydroxymethyl dihydropterin <=> H2O + Dihydropteroate | cytosol | 2.5.1.15 | folP or folK | -
rxn00302_c0: GTP 8,9-hydrolase | H2O + GTP => Formamidopyrimidine nucleoside triphosphate | cytosol | 3.5.4.16 | folEB or folEA | -
rxn03419_c0: formamidopyrimidine nucleoside triphosphate amidohydrolase | H2O + Formamidopyrimidine nucleoside triphosphate <=> Formate + H+ + 2,5-Diaminopyrimidine nucleoside triphosphate | cytosol | 3.5.4.16 | folEB or folEA | -
rxn03421_c0: 2,5-Diaminopyrimidine nucleoside triphosphate mutase | 2,5-Diaminopyrimidine nucleoside triphosphate <=> 2,5-Diamino-6-(5'-triphosphoryl-3',4'-trihydroxy-2'-oxopentyl)- amino-4-oxopyrimidine | cytosol | 3.5.4.16 | folEB or yerA or adeC or folEA | -
rxn03174_c0: 2-Amino-4-hydroxy-6-(erythro-1,2,3-trihydroxypropyl) dihydropteridine triphosphate hydrolase | 2,5-Diamino-6-(5'-triphosphoryl-3',4'-trihydroxy-2'-oxopentyl)- amino-4-oxopyrimidine => H2O + 7,8-Dihydroneopterin 3'-triphosphate | cytosol | 3.5.4.16 | folEB or yqfO or folEA | -
rxn03167_c0: 2-Amino-4-hydroxy-6-(erythro-1,2,3-trihydroxypropyl) dihydropteridine triphosphate phosphohydrolase (alkaline optimum) | 3 H2O + 7,8-Dihydroneopterin 3'-triphosphate => 3 Phosphate + 3 H+ + Dihydroneopterin | cytosol | 3.1.3.1 | phoD or phoA or phoB | -
rxn02504_c0: 2-amino-4-hydroxy-6-(D-erythro-1,2,3-trihydroxypropyl)-7,8-dihydropteridine glycolaldehyde-lyase | Dihydroneopterin <=> Glycolaldehyde + 6-hydroxymethyl dihydropterin | cytosol | 4.1.2.25 | folB | -
rxn02503_c0: ATP:2-amino-4-hydroxy-6-hydroxymethyl-7,8-dihydropteridine 6'-pyrophosphotransferase | ATP + 6-hydroxymethyl dihydropterin => AMP + H+ + 2-Amino-4-hydroxy-6-hydroxymethyl-7-8-dihydropteridinediphosphate | cytosol | 2.7.6.3 | folK | -
rxn07436_c0: 7-aminomethyl-7-carbaguanine:NADP+ oxidoreductase | 2 NADP + Base Q <=> 2 NADPH + 3 H+ + 7-Cyano-7-deazaguanine | cytosol | 1.7.1.13 | queF | -